Aminobenzoate degradation - Bacillus cereus F837/76
KEGG pathway bcf00627
Organism: Bacillus cereus F837/76 (Prokaryotes > Bacteria > Bacilli > Bacillus)
Projected from a reference pathway through KEGG orthologs, so not all of it need apply to this organism.
Class: Metabolism > Xenobiotics biodegradation and metabolism

[Reactions]
  Parathion => Paraoxon. Parathion + [Reduced NADPH---hemoprotein reductase] + Oxygen <=> Paraoxon + [Oxidized NADPH---hemoprotein reductase] + Sulfur + H2O (R05259, EC 1.14.14.1). Catalysed by cytochrome P450 / NADPH-cytochrome P450 reductase: bcf_15685.
  Benzamide => Benzoate. Benzamide + H2O <=> Benzoate + Ammonia (R05590, EC 3.5.1.4). Catalysed by amidase: bcf_09460, bcf_10150, bcf_13020.
  3-Hydroxy-5-oxohexanoate => 3-Hydroxy-5-oxohexanoyl-CoA. 3-Hydroxy-5-oxohexanoate + Acetyl-CoA <=> 3-Hydroxy-5-oxohexanoyl-CoA + Acetate (R07832, EC 2.8.3.8). Catalysed by acetate CoA/acetoacetate CoA-transferase alpha subunit: bcf_11495; acetate CoA/acetoacetate CoA-transferase beta subunit: bcf_11500.
